Fatty acid oxidation in Escherichia coli P0302308 2
Subsystem of AGORA2 Escherichia coli P0302308 2, a genome-scale metabolic model of Escherichia coli P0302308 2, version 2.01. It holds 10 reactions and 7 genes.

- Acetyl-CoA + Butanoyl-CoA <-> 3-Oxohexanoyl-CoA + CoA in the cytosol. acetyl-CoA C-acyltransferase (butanoyl-CoA) (r) (EC 2.3.1.16), encoded by (ECP03023082_RS21375 or ECP03023082_RS13170) or (ECP03023082_RS21375 or ECP03023082_RS13170 or ECP03023082_RS15695).
- Acetyl-CoA + Hexanoyl-CoA (n-C6:0CoA) <-> 3-Oxooctanoyl-CoA + CoA in the cytosol. acetyl-CoA C-acyltransferase (hexanoyl-CoA) (r) (EC 2.3.1.16), encoded by ECP03023082_RS21375 or ECP03023082_RS13170.
- Acetyl-CoA + Octanoyl-CoA (n-C8:0CoA) <-> 3-Oxodecanoyl-CoA + CoA in the cytosol. acetyl-CoA C-acyltransferase (octanoyl-CoA) (r) (EC 2.3.1.16), encoded by ECP03023082_RS21375 or ECP03023082_RS13170.
- Acetyl-CoA + Decanoyl-CoA (n-C10:0CoA) <-> 3-Oxododecanoyl-CoA + CoA in the cytosol. acetyl-CoA C-acyltransferase (decanoyl-CoA) (r) (EC 2.3.1.16), encoded by ECP03023082_RS21375 or ECP03023082_RS13170.
- Acetyl-CoA + Dodecanoyl-CoA (n-C12:0CoA) <-> 3-Oxotetradecanoyl-CoA + CoA in the cytosol. acetyl-CoA C-acyltransferase (dodecanoyl-CoA) (r) (EC 2.3.1.16), encoded by ECP03023082_RS13170 or ECP03023082_RS21375.
- Acetyl-CoA + Tetradecanoyl-CoA (n-C14:0CoA) <-> 3-oxopalmitoyl-CoA(4-) + CoA in the cytosol. acetyl-CoA C-acyltransferase (tetradecanoyl-CoA) (r) (EC 2.3.1.16), encoded by ECP03023082_RS13170 or ECP03023082_RS21375.
- acyl carrier protein + Acetyl-CoA <-> Acetyl-ACP + CoA in the cytosol. Acetyl Coenzyme A Acp Transacylase (EC 2.3.1.38), encoded by ECP03023082_RS06750 and ECP03023082_RS06770.
- gamma-butyrobetainyl-CoA + NAD+ <-> crotonobetainyl-CoA + H+ + NADH in the cytosol. Butyrobetainyl-CoA conversion to crotonobetainyl-CoA, no gene assigned.
- L-Carnitine + crotonobetainyl-CoA <-> L-Carnitinyl-CoA + crotonobetaine in the cytosol. crotonobetainyl-CoA: carnitine CoA transferase (EC 2.8.3.21), encoded by ECP03023082_RS00175.
- acyl carrier protein + Malonyl-CoA <-> CoA + Malonyl-[acyl-carrier protein] in the cytosol. Malonyl Coenzyme A-Acp Transacylase (EC 2.3.1.85), encoded by ECP03023082_RS06755.